filtered-Reactions.tbl (DriesClose/Validation-PaRMMoSaHN): 4-amino-2-methyl-5-diphosphomethylpyrimidine biosynthesis II
Organism: an organism or community that the file does not name
4 reactions and 2 genes.

reaction | equation | compartment | EC | gene rule | PMID
ATP:pyridoxal 5'-phosphotransferase | ATP + Pyridoxal -> H+ + ADP + Pyridoxal phosphate | cytosol | 2.7.1.35 | MAHDIM_02825 | -
ATP:pyridoxine 5'-phosphotransferase | ATP + Pyridoxol -> H+ + ADP + Pyridoxine phosphate | cytosol | 2.7.1.35 | MAHDIM_02825 | -
ATP:pyridoxal 5'-phosphotransferase | ATP + PM -> H+ + ADP + Pyridoxamine phosphate | cytosol | 2.7.1.35 | MAHDIM_02825 | -
ATP:4-amino-2-methyl-5-phosphomethylpyrimidine phosphotransferase | H+ + ATP + 4-Amino-5-phosphomethyl-2-methylpyrimidine <-> ADP + 4-Amino-2-methyl-5-diphosphomethylpyrimidine | cytosol | 2.7.4.7 | MAHDIM_07210 | -

Genes: MAHDIM_02825, MAHDIM_07210